AGORA2 Escherichia coli p0305293 15: Inositol phosphate metabolism
Organism: Escherichia coli p0305293 15
3 reactions and 1 gene.

1. Myo-Inositol 1-Phosphatase (MI1PP), EC 3.1.3.25
   H2O + 1D-myo-inositol 1-phosphate(2-) → myo-inositol + phosphate  (cytosol)
   Genes: ECP030529315_RS13620

2. Myo-Inositol 3-Phosphatase (MI3PP), EC 3.1.3.25
   H2O + 1D-myo-inositol 3-phosphate(2-) → myo-inositol + phosphate  (cytosol)
   Genes: ECP030529315_RS13620

3. Myo-Inositol 4-Phosphatase (MI4PP), EC 3.1.3.25
   H2O + 1D-myo-inositol 4-phosphate(2-) → myo-inositol + phosphate  (cytosol)
   Genes: ECP030529315_RS13620